Path2Models BMID000000142128: Ubiquinone and other terpenoid-quinone biosynthesis
Organism: Chlamydia psittaci 01DC12
8 reactions and 3 genes.
The model assigns no subsystems; reactions are grouped by the KEGG pathway of their KEGG reaction, so a group may be only a fragment of its pathway. Arrows are two-way because the pipeline did not curate directions.

1. 4-hydroxy-3-polyprenylbenzoate carboxy-lyase (MNXR59754_i), EC 4.1.1.-
   H(+) + 4-Hydroxy-3-polyprenylbenzoate <=> CO(2) + 2-Polyprenylphenol  (intracellular)
   Genes: BN356_5131

2. 3-octaprenyl-4-hydroxybenzoate carboxy-lyase (MNXR3978_i), EC 4.1.1.-
   H(+) + 4-hydroxy-3-octaprenylbenzoate <=> CO(2) + 2-octaprenylphenol  (intracellular)
   Genes: BN356_5131

3. R06859 (MNXR60302_i), EC 2.1.1.163
   H(+) + Phylloquinone + S-adenosyl-L-homocysteine <=> S-adenosyl-L-methionine + demethylphylloquinone  (intracellular)
   Genes: BN356_2361

4. S-adenosyl-L-methione:demethylmenaquinone methyltransferase (MNXR59755_i), EC 2.1.1.163
   H(+) + S-adenosyl-L-homocysteine + Menaquinone <=> S-adenosyl-L-methionine + 2-Demethylmenaquinone  (intracellular)
   Genes: BN356_2361

5. R08774 (MNXR60917_i), EC 2.1.1.201
   S-adenosyl-L-homocysteine + 2-Polyprenyl-3-methyl-6-methoxy-1,4-benzoquinone <=> S-adenosyl-L-methionine + 2-Polyprenyl-6-methoxy-1,4-benzoquinone  (intracellular)
   Genes: BN356_2361

6. methyltransferase (MNXR56039_i), EC 2.1.1.163, 2.1.1.201
   H(+) + S-adenosyl-L-homocysteine + 2-Octaprenyl-3-methyl-6-methoxy-1,4-benzoquinone <=> S-adenosyl-L-methionine + 6-methoxy-2-octaprenyl-1,4-benzoquinone  (intracellular)
   Genes: BN356_2361

7. Polyisopentenylpyrolinate:4-hydroxybenzoate nonaprenyltransferase (MNXR59756_i), EC 2.5.1.-, 2.5.1.39
   H(+) + diphosphate(3-) + 4-Hydroxy-3-polyprenylbenzoate <=> 4-hydroxybenzoate + all-trans-Polyprenyl diphosphate  (intracellular)
   Genes: BN356_5121

8. all-trans-octaprenyl-diphosphate:4-hydroxybenzoate 3-octaprenyltransferase (MNXR55621_i), EC 2.5.1.-, 2.5.1.39
   4-hydroxybenzoate + all-trans-Octaprenyl diphosphate <=> diphosphate(3-) + 4-hydroxy-3-octaprenylbenzoate  (intracellular)
   Genes: BN356_5121

Genes: BN356_5131, BN356_5121, BN356_2361